AGORA2 Bacillus cereus HuA2 1: Zeatin biosynthesis
Organism: Bacillus cereus HuA2 1
3 reactions and 3 genes.

1. 2-Isopentenyl-diphosphate:ATP delta2-isopentenyltransferase (2IPDPIPT)
   ATP + Dimethylallyl diphosphate + H+ <-> Isopentenyladenosine-5-triphosphate + Diphosphate  (cytosol)
   Genes: WP_002138872.1 or IG3_RS22295

2. 2-Isopentenyl-diphosphate:ADP delta2-isopentenyltransferase (IPDPIPT)
   ADP + Dimethylallyl diphosphate + H+ <-> Isopnetenyladenosine-5-diphosphate + Diphosphate  (cytosol)
   Genes: IG3_RS22295 or WP_002138872.1

3. Thiazole tautomerase (TenI) (THZT)
   2-[(2R,5Z)-2-Carboxy-4-methylthiazol-5(2H)-ylidene]ethyl phosphate <-> 4-Methyl-5-[2-(phosphonooxy)ethyl]-1,3-thiazole-2-carboxylate  (cytosol)
   Genes: 1053201.3.190_3.peg